Pathway: Glyoxylate and dicarboxylate metabolism - Chryseobacterium sp. C-71
KEGG pathway ctur00630
Organism: Chryseobacterium sp. C-71 (Prokaryotes > Bacteria > Bacteroidota > Chryseobacterium)
Derived from the reference map by orthology, which does not show that the pathway is active here.
Class: Metabolism > Carbohydrate metabolism

Glyoxylate cycle (module M00012, partly present):
(1) Acetyl-CoA + Oxaloacetate <=> Citrate. Citrate + CoA <=> Acetyl-CoA + H2O + Oxaloacetate (R00351, EC 2.3.3.1). Catalysed by citrate synthase: LNP04_13575.
(2) Citrate <=> cis-Aconitate. Citrate <=> cis-Aconitate + H2O (R01325, EC 4.2.1.3). Catalysed by aconitate hydratase: LNP04_09825; aconitate hydratase 2 / 2-methylisocitrate dehydratase: LNP04_09820.
(3) cis-Aconitate <=> Isocitrate. Isocitrate <=> cis-Aconitate + H2O (R01900, EC 4.2.1.3). Catalysed by aconitate hydratase: LNP04_09825; aconitate hydratase 2 / 2-methylisocitrate dehydratase: LNP04_09820.
(4) Isocitrate => Glyoxylate. Reaction R00479. No gene is listed for this step.
(5) Acetyl-CoA + Glyoxylate => (S)-Malate. Reaction R00472 or R00473 then R10612. No gene is listed for this step.
(6) (S)-Malate <=> Oxaloacetate. (S)-Malate + NAD+ <=> Oxaloacetate + NADH + H+ (R00342, EC 1.1.1.37). Catalysed by malate dehydrogenase: LNP04_05945.

Propanoyl-CoA metabolism, propanoyl-CoA => succinyl-CoA (module M00741, partly present):
(1) Propanoyl-CoA => (S)-Methylmalonyl-CoA. Reaction R01859. No gene is listed for this step.
(2) (S)-Methylmalonyl-CoA => (R)-Methylmalonyl-CoA. (R)-Methylmalonyl-CoA <=> (S)-Methylmalonyl-CoA (R02765, EC 5.1.99.1). Catalysed by methylmalonyl-CoA/ethylmalonyl-CoA epimerase: mce (LNP04_07140).
(3) (R)-Methylmalonyl-CoA <=> Succinyl-CoA (R00833, EC 5.4.99.2). Catalysed by methylmalonyl-CoA mutase: scpA (LNP04_10165), LNP04_03095.

Further reactions:
Acetyl-CoA => Acetoacetyl-CoA. 2 Acetyl-CoA <=> CoA + Acetoacetyl-CoA (R00238, EC 2.3.1.9). Catalysed by acetyl-CoA C-acetyltransferase: LNP04_03015.
(2S)-Ethylmalonyl-CoA <=> (2R)-Ethylmalonyl-CoA (R09979, EC 5.1.99.1). Catalysed by methylmalonyl-CoA/ethylmalonyl-CoA epimerase: mce.
Hydrogen peroxide => Oxygen. 2 Hydrogen peroxide <=> Oxygen + 2 H2O (R00009, EC 1.11.1.6). Catalysed by catalase: LNP04_09755, LNP04_17695.
Glycine => L-Serine. 5,10-Methylenetetrahydrofolate + Glycine + H2O <=> Tetrahydrofolate + L-Serine (R00945, EC 2.1.2.1). Catalysed by glycine hydroxymethyltransferase: LNP04_06415.
Hydroxypyruvate => D-Glycerate. D-Glycerate + NAD+ <=> Hydroxypyruvate + NADH + H+ (R01388, EC 1.1.1.26). Catalysed by glyoxylate reductase: LNP04_04450.
Glycine => Ammonia. Glycine + Tetrahydrofolate + NAD+ <=> 5,10-Methylenetetrahydrofolate + Ammonia + CO2 + NADH + H+ (R01221, EC 1.4.1.27). Catalysed by glycine cleavage system P protein (glycine dehydrogenase): gcvP (LNP04_04150); dihydrolipoyl dehydrogenase: lpdA (LNP04_03485), lpdA (LNP04_18030); glycine cleavage system T protein (aminomethyltransferase): gcvT (LNP04_19400); glycine cleavage system H protein: gcvH (LNP04_07935).
Oxalate => Formate. Oxalate <=> Formate + CO2 (R00522, EC 4.1.1.2). Catalysed by oxalate decarboxylase: LNP04_18105.
Glycolate <=> Glyoxylate. Glycolate + NAD+ <=> Glyoxylate + NADH + H+ (R00717, EC 1.1.1.26). Catalysed by glyoxylate reductase: LNP04_04450.
L-Glutamate => L-Glutamine. ATP + L-Glutamate + Ammonia <=> ADP + Orthophosphate + L-Glutamine (R00253, EC 6.3.1.2). Catalysed by glutamine synthetase: LNP04_12175.
Acetate => Acetyl-CoA. ATP + Acetate + CoA <=> AMP + Diphosphate + Acetyl-CoA (R00235, EC 6.2.1.1). Catalysed by acetyl-CoA synthetase: acs (LNP04_00400).
4-Hydroxy-2-oxoglutarate <=> Pyruvate + Glyoxylate (R00470, EC 4.1.3.42). Catalysed by 2-dehydro-3-deoxyphosphogluconate aldolase / (4S)-4-hydroxy-2-oxoglutarate aldolase: LNP04_06920.

Compounds on the reference map, across all species:
Oxygen; CO2; Ammonia; Pyruvate; Acetyl-CoA; L-Glutamate; 2-Oxoglutarate; Hydrogen peroxide; Acetate; Oxaloacetate; Glycine; Succinate; Glyoxylate; Formate; L-Glutamine; L-Serine; Succinyl-CoA; Propanoyl-CoA; Glycerone phosphate; Butanoyl-CoA; (S)-Malate; Citrate; Glycolate; Hydroxypyruvate; 3-Phospho-D-glycerate; Oxalate; D-Glycerate; Glycolaldehyde; Isocitrate; Oxalyl-CoA; Acetoacetyl-CoA; cis-Aconitate; meso-Tartaric acid; 2-Phospho-D-glycerate; (S)-Methylmalonyl-CoA; Formyl-CoA; Crotonoyl-CoA; Pentanoyl-CoA; (R,R)-Tartaric acid; Dihydroxyfumarate; 2-Phosphoglycolate; 4-Hydroxy-2-oxoglutarate; 2-Hydroxy-3-oxopropanoate; D-Ribulose 1,5-bisphosphate; (R)-Methylmalonyl-CoA; Ethylene glycol; Mesaconate; 3-Ethylmalate; 3-Oxalomalate; 3-Propylmalate; Formyl phosphate; 2-Hydroxy-3-oxoadipate; 2-Hydroxy-3-oxosuccinate; trans-2,3-Epoxysuccinate; (R)-3-Hydroxybutanoyl-CoA; L-threo-3-Methylaspartate; L-Malyl-CoA; L-erythro-3-Methylmalyl-CoA; 2-Methylfumaryl-CoA; N-Formylderivatives; (2S)-Ethylmalonyl-CoA; (2S)-Methylsuccinyl-CoA; (2R)-Ethylmalonyl-CoA; D-Ribulose 1-phosphate

Modules complete in this genome:
Glycine cleavage system (M00621)

Related pathways:
Glycolysis / Gluconeogenesis; Citrate cycle (TCA cycle); Pentose phosphate pathway; Ascorbate and aldarate metabolism; Fatty acid degradation; Purine metabolism; Alanine, aspartate and glutamate metabolism; Glycine, serine and threonine metabolism; Pyruvate metabolism; Carbon fixation by Calvin cycle; Vitamin B6 metabolism; Nitrogen metabolism
